One subsystem of AGORA2 Escherichia coli KTE102, a genome-scale metabolic model of Escherichia coli KTE102, version 2.01: 4 reactions and 2 genes.

reaction | equation | compartment | EC | gene rule | PMID
Coniferyl aldehyde:NADP oxidoreductase | Coniferaldehyde + H2O + NADP+ <=> Ferulate + 2 H+ + NADPH | cytosol | - | A1WO_RS10110 or WP_000173200.1 | -
Coniferyl aldehyde:NAD oxidoreductase | Coniferaldehyde + H2O + NAD+ <=> Ferulate + 2 H+ + NADH | cytosol | - | A1WO_RS10110 or WP_000173200.1 | -
sinapoyl aldehyde:NADP oxidoreductase | H2O + NADP+ + Sinapaldehyde <=> 2 H+ + NADPH + Sinapate | cytosol | - | WP_000173200.1 or A1WO_RS10110 | -
sinapoyl aldehyde:NAD oxidoreductase | H2O + NAD+ + Sinapaldehyde <=> 2 H+ + NADH + Sinapate | cytosol | - | A1WO_RS10110 or WP_000173200.1 | -

Genes: A1WO_RS10110, WP_000173200.1

Subsystem: Phenylpropanoid biosynthesis